Terpenoid backbone biosynthesis in Alistipes sp. HGB5
Subsystem of 908612.0 (lanl/friendlyNets), a genome-scale metabolic model of Alistipes sp. HGB5. It holds 15 reactions and 7 genes.
The model file names no subsystems; reactions are grouped by the subsystem or pathway that their identifiers have in BiGG, VMH, KEGG or MetaCyc, so a group may be only a fragment of its pathway.

reaction | equation | compartment | EC | gene rule | PMID
1-Deoxy-D-xylulose-5-phosphate isomeroreductase | 2-C-methyl-D-erythritol4-phosphate + NADP ⇌ NADPH + H+ + 1-deoxy-D-xylulose5-phosphate | cytosol | 1.1.1.267 | EFR58680.1 | -
CTP: 2-C-Methyl-D-erythritol 4-phosphate cytidylyltransferase | CTP + 2-C-methyl-D-erythritol4-phosphate → PPi + 4--cytidine5-diphospho-2-C-methyl-D-erythritol | cytosol | 2.7.7.60 | EFR57045.1 | -
ATP:4-(Cytidine 5'-diphospho)-2-C-methyl-D-erythritol 2-phosphotransferase | 4--cytidine5-diphospho-2-C-methyl-D-erythritol + ATP → ADP + H+ + 2-phospho-4--cytidine5-diphospho-2-C-methyl-D-erythritol | cytosol | 2.7.1.148 | EFR57049.1 | -
2-Phospho-4-(cytidine 5'-diphospho)-2-C-methyl-D-erythritol CMP-lyase (cyclizing) | 2-phospho-4--cytidine5-diphospho-2-C-methyl-D-erythritol ⇌ 2-C-methyl-D-erythritol2-4-cyclodiphosphate + CMP | cytosol | 4.6.1.12 | EFR57389.1 | -
(E)-4-hydroxy-3-methylbut-2-en-1-yl-diphosphate:oxidized ferredoxinoxidoreductase (hydrating) | 2 H+ + 2-C-methyl-D-erythritol2-4-cyclodiphosphate + 2 Reducedferredoxin → H2O + 1-Hydroxy-2-methyl-2-butenyl 4-diphosphate + 2 Oxidizedferredoxin | cytosol | 1.17.7.1 | - | -
1-hydroxy-2-methyl-2-(E)-butenyl 4-diphosphate reductase (dmpp) | 1-Hydroxy-2-methyl-2-butenyl 4-diphosphate + NADH + H+ → H2O + NAD + DMAPP | cytosol | 1.17.1.2 | EFR58464.1 | -
Isopentenyl-diphosphate delta3-delta2-isomerase | Isopentenyldiphosphate ⇌ DMAPP | cytosol | 5.3.3.2 | EFR57543.1 | -
Dimethylallyl-diphosphate:isopentenyl-diphosphate | Isopentenyldiphosphate + DMAPP → Geranyldiphosphate + PPi + H+ | cytosol | 2.5.1.1 | - | -
Geranyl-diphosphate:isopentenyl-diphosphate geranyltrans-transferase | Isopentenyldiphosphate + Geranyldiphosphate → PPi + H+ + Farnesyldiphosphate | cytosol | 2.5.1.10 | - | -
trans,trans-Farnesyl-diphosphate:isopentenyl-diphosphate farnesyltranstransferase | Isopentenyldiphosphate + Farnesyldiphosphate → Geranylgeranyl diphosphate + PPi + H+ | cytosol | 2.5.1.29 | EFR58454.1 | -
(2E,6E)-farnesyl-diphosphate:isopentenyl-diphosphate farnesyltranstransferase (adding 4 isopentenyl units) | 4 Isopentenyldiphosphate + Farnesyldiphosphate → 4 PPi + 4 H+ + all-trans-Heptaprenyl diphosphate | cytosol | 2.5.1.30 | - | -
isopentenyl-diphosphate:NAD(P)+ oxidoreductase | NADPH + H+ + 1-Hydroxy-2-methyl-2-butenyl 4-diphosphate → H2O + NADP + Isopentenyldiphosphate | cytosol | 1.17.1.2 | EFR58464.1 | -
(2E,6E)-farnesyl-diphosphate:isopentenyl-diphosphate cistransferase (adding 8 isopentenyl units) | 7 Isopentenyldiphosphate + trans,trans,cis-Geranylgeranyl diphosphate → 7 PPi + 7 H+ + Bactoprenyl diphosphate | cytosol | 2.5.1.31 | - | -
S-Adenosyl-L-methionine:protein-C-terminal-S-farnesyl-L-cysteine O-methyltransferase | Protein C-terminal S-farnesyl-L-cysteine methyl ester + S-Adenosyl-homocysteine → Protein C-terminal S-farnesyl-L-cysteine + S-Adenosyl-L-methionine | cytosol | 2.1.1.100 | - | -
prenylcycteine methylesterase | H+ + Methanol + Protein C-terminal S-farnesyl-L-cysteine → H2O + Protein C-terminal S-farnesyl-L-cysteine methyl ester | cytosol | 3.1.1.- | - | -

Genes: EFR58454.1, EFR58680.1, EFR57543.1, EFR57389.1, EFR57049.1, EFR58464.1, EFR57045.1